One subsystem of AGORA2 Staphylococcus aureus 16K, a genome-scale metabolic model of Staphylococcus aureus 16K, version 2.01: 11 reactions and 12 genes.

1. adenylsuccinate lyase, EC 4.3.2.2
   N6-(1,2-Dicarboxyethyl)-AMP ⇌ AMP + Fumarate  (cytosol)
   Genes: EOQ_RS06315
   Rhea 16856; KEGG R01083; MetaNetX MNXR95493

2. adenylosuccinate lyase, EC 4.3.2.2
   (S)-2-[5-Amino-1-(5-phospho-D-ribosyl)imidazole-4-carboxamido]succinate ⇌ 5-Amino-1-(5-Phospho-D-ribosyl)imidazole-4-carboxamide + Fumarate  (cytosol)
   Genes: EOQ_RS06315
   MetaNetX MNXR95494

3. Phosphoribosylaminoimidazolecarboxamide Formyltransferase, EC 2.1.2.3
   10-Formyltetrahydrofolate + 5-Amino-1-(5-Phospho-D-ribosyl)imidazole-4-carboxamide ⇌ 5-Formamido-1-(5-phospho-D-ribosyl)imidazole-4-carboxamide + 5,6,7,8-Tetrahydrofolate  (cytosol)
   Genes: 908247.3.1930_12.peg
   Rhea 22195; KEGG R04560; MetaNetX MNXR95639

4. IMP Cyclohydrolase, EC 2.1.2.3, 3.5.4.10
   H2O + IMP ⇌ 5-Formamido-1-(5-phospho-D-ribosyl)imidazole-4-carboxamide  (cytosol)
   Genes: 908247.3.1930_12.peg
   Rhea 18448; KEGG R01127; MetaNetX MNXR100783

5. Glutamine Phosphoribosyldiphosphate Amidotransferase, EC 2.4.2.14
   L-glutamine + H2O + 5-Phospho-alpha-D-ribose 1-diphosphate → L-glutamate + Diphosphate + 5-Phospho-beta-D-ribosylamine  (cytosol)
   Genes: 908247.3.1933.peg
   Rhea 14908; KEGG R01072; MetaNetX MNXR100287

6. phosphoribosylglycinamide synthetase, EC 6.3.4.13
   ATP + Glycine + 5-Phospho-beta-D-ribosylamine → ADP + N1-(5-Phospho-D-ribosyl)glycinamide + H+ + phosphate  (cytosol)
   Genes: 908247.3.1929.peg
   MetaNetX MNXR69784

7. phosphoribosylglycinamide formyltransferase, irreversible, EC 2.1.2.2
   10-Formyltetrahydrofolate + N1-(5-Phospho-D-ribosyl)glycinamide → N2-Formyl-N1-(5-phospho-D-ribosyl)glycinamide + H+ + 5,6,7,8-Tetrahydrofolate  (cytosol)
   Genes: 908247.3.1931_3.peg
   MetaNetX MNXR2551

8. Phosphoribosylformylglycinamidine Synthase, EC 6.3.5.3
   ATP + N2-Formyl-N1-(5-phospho-D-ribosyl)glycinamide + L-glutamine + H2O → ADP + 2-(Formamido)-N1-(5-phospho-D-ribosyl)acetamidine + L-glutamate + H+ + phosphate  (cytosol)
   Genes: 908247.3.1934_5.peg or 908247.3.1935_6.peg or 908247.3.1936_7.peg
   MetaNetX MNXR103165

9. phosphoribosylaminoimidazole synthase, EC 6.3.3.1
   ATP + 2-(Formamido)-N1-(5-phospho-D-ribosyl)acetamidine → ADP + 5-amino-1-(5-phospho-D-ribosyl)imidazole + 2 H+ + phosphate  (cytosol)
   Genes: 908247.3.1932_8.peg
   MetaNetX MNXR103157

10. Phosphoribosylaminoimidazole carboxylase, EC 4.1.1.21
   5-amino-1-(5-phospho-D-ribosyl)imidazole + ATP + Bicarbonate → 5-amino-1-(5-phospho-D-ribosyl)imidazole-4-carboxylate + ADP + H+ + phosphate  (cytosol)
   Genes: 908247.3.1938_9.peg or 908247.3.1939_22.peg
   MetaNetX MNXR79878

11. phosphoribosylaminoimidazolesuccinocarboxamide synthase, EC 6.3.2.6
   5-amino-1-(5-phospho-D-ribosyl)imidazole-4-carboxylate + L-aspartate + ATP → (S)-2-[5-Amino-1-(5-phospho-D-ribosyl)imidazole-4-carboxamido]succinate + ADP + H+ + phosphate  (cytosol)
   Genes: 908247.3.1937_10.peg
   MetaNetX MNXR103158

Subsystem: Purine synthesis